Cardiolipin Biosynthesis CL(i-16:0/17:0/21:0/25:0) (SMP0237884, PW239631)

Organism: Homo sapiens
Category: Metabolite Pathway / Metabolic

Reactions among these elements:
1. Dihydroxyacetone phosphate + NADH => Glycerol 3-phosphate + NAD; catalyst: Glycerol-3-phosphate dehydrogenase [NAD(+)], cytoplasmic (GPD1)

Proteins:
Glycerol-3-phosphate dehydrogenase [NAD(+)], cytoplasmic (GPD1, P21695); 1-Acyl-sn-glycerol-3-phosphate acyltransferase epsilon (AGPAT5, Q9NUQ2); Phosphatidate cytidylyltransferase 2 (CDS2, O95674); CDP-diacylglycerol--glycerol-3-phosphate 3-phosphatidyltransferase, mitochondrial (PGS1, Q32NB8); Phosphatidylglycerophosphatase and protein-tyrosine phosphatase 1 (PTPMT1, Q8WUK0); Cardiolipin synthase (CRLS1, Q9UJA2); Glycerol-3-phosphate acyltransferase

Genes in the diagram:
GPAM

Metabolites:
Coenzyme A; Cytidine monophosphate; Cytidine triphosphate; Dihydroxyacetone phosphate; Glycerol 3-phosphate; Heptadecanoyl-CoA; Hydrogen Ion; Isohexadecanoyl-CoA; NAD; NADH; PG(16:0/16:0); Phosphate; Pyrophosphate; Water

Description:
Cardiolipin (CL) is an important component of the inner mitochondrial membrane where it constitutes about 20% of the total lipid composition. It is essential for the optimal function of numerous enzymes that are involved in mitochondrial energy metabolism (Wikipedia). Cardiolipin biosynthesis occurs mainly in the mitochondria, but there also exists an alternative synthesis route for CDP-diacylglycerol that takes place in the endoplasmic reticulum. This second route may supplement this pathway. All membrane-localized enzymes are coloured dark green in the image. First, dihydroxyacetone phosphate (or glycerone phosphate) from glycolysis is used by the cytosolic enzyme glycerol-3-phosphate dehydrogenase [NAD(+)] to synthesize sn-glycerol 3-phosphate. Second, the mitochondrial outer membrane enzyme glycerol-3-phosphate acyltransferase esterifies an acyl-group to the sn-1 position of sn-glycerol 3-phosphate to form 1-acyl-sn-glycerol 3-phosphate (lysophosphatidic acid or LPA). Third, the enzyme 1-acyl-sn-glycerol-3-phosphate acyltransferase converts LPA into phosphatidic acid (PA or 1,2-diacyl-sn-glycerol 3-phosphate) by esterifying an acyl-group to the sn-2 position of the glycerol backbone. PA is then transferred to the inner mitochondrial membrane to continue cardiolipin synthesis. Fourth, magnesium-dependent phosphatidate cytidylyltransferase catalyzes the conversion of PA into CDP-diacylglycerol. Fifth, CDP-diacylglycerol--glycerol-3-phosphate 3-phosphatidyltransferase synthesizes phosphatidylglycerophosphate (PGP). Sixth, phosphatidylglycerophosphatase and protein-tyrosine phosphatase dephosphorylates PGP to form phosphatidylglycerol (PG). Last, cardiolipin synthase catalyzes the synthesis of cardiolipin by transferring a phosphatidyl group from a second CDP-diacylglycerol to PG. It requires a divalent metal cation cofactor.

References:
PMID 16678169, PMID 21173190, PMID 22409430, PMID 16460752, PMID 24549054, PMID 7772607, PMID 14702039, PMID 17974005